Organism: Homo sapiens
Category: Metabolite Pathway / Metabolic

## Reactions and transport
1. NADH + Dihydroxyacetone phosphate + Hydrogen Ion => NAD + Glycerol 3-phosphate; enzyme: Glycerol-3-phosphate dehydrogenase [NAD(+)], cytoplasmic (GPD1)
2. Stearoyl-CoA + Glycerol 3-phosphate => Coenzyme A + LPA(18:0/0:0); enzyme: Glycerol-3-phosphate acyltransferase 1, mitochondrial (GPAM)
3. LPA(18:0/0:0) + Palmityl-CoA => Coenzyme A + PA(18:0/16:0); enzyme: 1-acyl-sn-glycerol-3-phosphate acyltransferase alpha (AGPAT1)
4. Water + PA(18:0/16:0) => Phosphate + DG(18:0/16:0/0:0); enzyme: Phosphatidate phosphatase LPIN1 (LPIN1)
5. DG(18:0/16:0/0:0) + Adrenoyl-CoA => Coenzyme A + TG(18:0/16:0/22:4(7Z,10Z,13Z,16Z)); enzyme: Diacylglycerol O-acyltransferase 1 (DGAT1)

## Linked pathways
Glycolysis via Dihydroxyacetone phosphate

## Proteins
Glycerol-3-phosphate acyltransferase 1, mitochondrial (GPAM, Q9HCL2); Glycerol-3-phosphate dehydrogenase [NAD(+)], cytoplasmic (GPD1, P21695); 1-acyl-sn-glycerol-3-phosphate acyltransferase alpha (AGPAT1, Q99943); Diacylglycerol O-acyltransferase 1 (DGAT1, O75907); Phosphatidate phosphatase LPIN1 (LPIN1, Q14693)

## Metabolites
Adrenoyl-CoA; Coenzyme A; DG(18:0/16:0/0:0); Dihydroxyacetone phosphate; Glycerol 3-phosphate; Hydrogen Ion; LPA(18:0/0:0); NAD; NADH; PA(18:0/16:0); Palmityl-CoA; Phosphate; Stearoyl-CoA; TG(18:0/16:0/22:4(7Z,10Z,13Z,16Z)); Water

## Description
A triglyceride (TG, triacylglycerol, TAG, or triacylglyceride) is an ester derived from glycerol and three fatty acids. Triglycerides are the main constituents of body fat in humans and other animals, as well as vegetable fat. They are also present in the blood to enable the bidirectional transference of adipose fat and blood glucose from the liver, and are a major component of human skin oils. (Wikipedia) De novo biosynthesis of triglycerides is also known as the phosphatidic acid pathway, and it is mainly associated with the liver and adipose tissue. All membrane-localized enzymes are coloured dark green in the image. First, dihydroxyacetone phosphate (or glycerone phosphate) from glycolysis is used by the cytosolic enzyme glycerol-3-phosphate dehydrogenase [NAD(+)] to synthesize sn-glycerol 3-phosphate. Second, the mitochondrial outer membrane enzyme glycerol-3-phosphate acyltransferase esterifies an acyl-group to the sn-1 position of sn-glycerol 3-phosphate to form 1-acyl-sn-glycerol 3-phosphate (lysophosphatidic acid or LPA). The next three steps are localized to the endoplasmic reticulum membrane. The enzyme 1-acyl-sn-glycerol-3-phosphate acyltransferase converts LPA into phosphatidic acid (1,2-diacyl-sn-glycerol 3-phosphate) by esterifying an acyl-group to the sn-2 position of the glycerol backbone. Next, magnesium-dependent phosphatidate phosphatase catalyzes the conversion of phosphatidic acid into diacylglycerol. Last, the enzyme diacylglycerol O-acyltransferase synthesizes triacylglycerol from diacylglycerol and a fatty acyl-CoA.

## References
PMID 18238778, PMID 21873652, PMID 16214399, PMID 8944226, PMID 24549054, PMID 7772607, PMID 14702039, PMID 17974005

Pathway: De Novo Triacylglycerol Biosynthesis TG(18:0/16:0/22:4(7Z,10Z,13Z,16Z)) (SMP0018302, PW019177)